azospira_genomic (mishakula-group/community_sampling): ubiquinol-9 biosynthesis (eukaryotic)
Organism: an organism or community that the file does not name
7 reactions and 1 gene.
The model file names no subsystems; reactions are grouped by the subsystem or pathway that their identifiers have in BiGG, VMH, KEGG or MetaCyc, so a group may be only a fragment of its pathway.

- S-Adenosyl-L-methionine0 [oryzae_c] + 3-Hexaprenyl-4,5-dihydroxybenzoate0 [oryzae_c] + 0.01 oryzae__3DH5HPBMTm_oryzae_c upper bound [fraction_reaction] <=> H+0 [oryzae_c] + S-Adenosyl-homocysteine0 [oryzae_c] + 3-Hexaprenyl-4-hydroxy-5-methoxybenzoate0 [oryzae_c] + 0.01 oryzae__3DH5HPBMTm_oryzae_c lower bound [fraction_reaction]. S-adenosyl-L-methionine:3-hexaprenyl-4,5-dihydroxylate O-methyltransferase (EC 2.1.1.114), encoded by oryzae_NC_016616_1_2044329_2043634.
- S-Adenosyl-L-methionine0 [oryzae_c] + 3-Demethylubiquinone-90 [oryzae_c] + 0.01 oryzae_rxn05003_oryzae_c0_oryzae_c upper bound [fraction_reaction] <=> S-Adenosyl-homocysteine0 [oryzae_c] + Ubiquinone-90 [oryzae_c] + 0.01 oryzae_rxn05003_oryzae_c0_oryzae_c lower bound [fraction_reaction]. S-adenosyl-L-methionine:2-nonaprenyl-3-methyl-5-hydroxy-6-methoxy-1,4-benzoquinone 3-O-methyltransferase (EC 2.1.1.64), encoded by oryzae_NC_016616_1_2044329_2043634.
- S-Adenosyl-L-methionine0 [oryzae_c] + 2-Octaprenyl-3-methyl-5-hydroxy-6-methoxy-1,4-benzoquinol0 [oryzae_c] + 0.01 oryzae_DMQMT_oryzae_c upper bound [fraction_reaction] <=> H+0 [oryzae_c] + S-Adenosyl-homocysteine0 [oryzae_c] + Ubiquinol-80 [oryzae_c] + 0.01 oryzae_DMQMT_oryzae_c lower bound [fraction_reaction]. 5-demethylubiquinone-8 methyltransferase (EC 2.1.1.64), encoded by oryzae_NC_016616_1_2044329_2043634.
- S-Adenosyl-L-methionine0 [oryzae_c] + 2-Octaprenyl-3-methyl-5-hydroxy-6-methoxy-1,4-benzoquinone0 [oryzae_c] + 0.01 oryzae_rxn11946_oryzae_c0_oryzae_c upper bound [fraction_reaction] <=> H+0 [oryzae_c] + S-Adenosyl-homocysteine0 [oryzae_c] + Ubiquinone-80 [oryzae_c] + 0.01 oryzae_rxn11946_oryzae_c0_oryzae_c lower bound [fraction_reaction]. R05614 (EC 2.1.1.64), encoded by oryzae_NC_016616_1_2044329_2043634.
- S-Adenosyl-L-methionine0 [oryzae_c] + 2-Hexaprenyl-3-methyl-5-hydroxy-6-methoxy-1,4-benzoquinone0 [oryzae_c] + 0.01 oryzae_rxn13186_oryzae_c0_oryzae_c upper bound [fraction_reaction] <=> S-Adenosyl-homocysteine0 [oryzae_c] + Ubiquinone-60 [oryzae_c] + 0.01 oryzae_rxn13186_oryzae_c0_oryzae_c lower bound [fraction_reaction]. S-adenosyl-L-methionine:2-hexaprenyl-3-methyl-5-hydroxy-6-methoxy-1,4-benzoquinone 3-O-methyltransferase (EC 2.1.1.114), encoded by oryzae_NC_016616_1_2044329_2043634.
- S-Adenosyl-L-methionine0 [oryzae_c] + 3-Polyprenyl-4,5-dihydroxybenzoate0 [oryzae_c] + 0.01 oryzae_rxn14042_oryzae_c0_oryzae_c upper bound [fraction_reaction] <=> H+0 [oryzae_c] + S-Adenosyl-homocysteine0 [oryzae_c] + 3-Polyprenyl-4-hydroxy-5-methoxybenzoate0 [oryzae_c] + 0.01 oryzae_rxn14042_oryzae_c0_oryzae_c lower bound [fraction_reaction]. S-adenosyl-L-methionine:3-Polyprenyl-4,5-dihydroxylate 5-O-methyltransferase (EC 2.1.1.114), encoded by oryzae_NC_016616_1_2044329_2043634.
- S-Adenosyl-L-methionine0 [oryzae_c] + 2-Polyprenyl-3-methyl-5-hydroxy-6-methoxy-1,4-benzoquinone0 [oryzae_c] + 0.01 oryzae_rxn15785_oryzae_c0_oryzae_c upper bound [fraction_reaction] <=> H+0 [oryzae_c] + S-Adenosyl-homocysteine0 [oryzae_c] + Q0 [oryzae_c] + 0.01 oryzae_rxn15785_oryzae_c0_oryzae_c lower bound [fraction_reaction]. R08781 (EC 2.1.1.64), encoded by oryzae_NC_016616_1_2044329_2043634.